A KEGG organism pathway
Organism: Pseudomonas glycinae (Prokaryotes > Bacteria > other Gammaproteobacteria > Pseudomonas) (part 4 of 10)
The steps and any description are KEGG's general ones. This genome's genes are matched to them by orthology.

[Reaction sequence 30]
Step 1: Uracil <=> 5,6-Dihydrouracil. 5,6-Dihydrouracil + NAD+ <=> Uracil + NADH + H+ (R00977, EC 1.3.1.1). Catalysed by dihydropyrimidine dehydrogenase (NAD+) subunit PreT: AWU82_09845; dihydropyrimidine dehydrogenase (NAD+) subunit PreA: AWU82_09850.
Step 2: 5,6-Dihydrouracil <=> 3-Ureidopropionate. 5,6-Dihydrouracil + H2O <=> 3-Ureidopropionate (R02269, EC 3.5.2.2). Catalysed by dihydropyrimidinase: hydA (AWU82_09840).
Step 3: 3-Ureidopropionate <=> beta-Alanine. 3-Ureidopropionate + H2O <=> beta-Alanine + CO2 + Ammonia (R00905, EC 3.5.1.6). Catalysed by beta-ureidopropionase / N-carbamoyl-L-amino-acid hydrolase: AWU82_09830, AWU82_12100.
Step 4: New starting compound: Thymine <=> (R)-5,6-Dihydrothymine. (R)-5,6-Dihydrothymine + NAD+ <=> Thymine + NADH + H+ (R11026, EC 1.3.1.1). Catalysed by dihydropyrimidine dehydrogenase (NAD+) subunit PreT: AWU82_09845; dihydropyrimidine dehydrogenase (NAD+) subunit PreA: AWU82_09850.
Step 5: (R)-5,6-Dihydrothymine <=> (R)-3-Ureidoisobutyrate. (R)-5,6-Dihydrothymine + H2O <=> (R)-3-Ureidoisobutyrate (R03055, EC 3.5.2.2). Catalysed by dihydropyrimidinase: hydA.
Step 6: (R)-3-Ureidoisobutyrate <=> (R)-3-Amino-2-methylpropanoate. (R)-3-Ureidoisobutyrate + H2O <=> (R)-3-Amino-2-methylpropanoate + CO2 + Ammonia (R04666, EC 3.5.1.6). Catalysed by beta-ureidopropionase / N-carbamoyl-L-amino-acid hydrolase: AWU82_09830, AWU82_12100.

[Reaction sequence 31]
Step 1: L-Aspartate <=> 4-Phospho-L-aspartate. Reaction R00480 (AWU82_25375), as in step 1 of reaction sequence 9.
Step 2: 4-Phospho-L-aspartate <=> L-Aspartate 4-semialdehyde. Reaction R02291 (asd), as in step 2 of reaction sequence 9.
Step 3: L-Aspartate 4-semialdehyde <=> L-Homoserine. L-Homoserine + NAD+ <=> L-Aspartate 4-semialdehyde + NADH + H+ (R01773, EC 1.1.1.3). Catalysed by homoserine dehydrogenase: AWU82_18740, AWU82_29365. Alternatively: L-Homoserine + NADP+ <=> L-Aspartate 4-semialdehyde + NADPH + H+ (R01775, EC 1.1.1.3). Catalysed by homoserine dehydrogenase: AWU82_18740, AWU82_29365.
Step 4: L-Homoserine <=> O-Phospho-L-homoserine. ATP + L-Homoserine <=> ADP + O-Phospho-L-homoserine (R01771, EC 2.7.1.39). Catalysed by phosphoserine / homoserine phosphotransferase: thrH (AWU82_01755); homoserine kinase type II: AWU82_06115.
Step 5: O-Phospho-L-homoserine <=> L-Threonine. O-Phospho-L-homoserine + H2O <=> L-Threonine + Orthophosphate (R01466, EC 4.2.3.1). Catalysed by threonine synthase: AWU82_18735, AWU82_29370.

[Reaction sequence 32]
Step 1: UDP-glucose <=> UDP-glucuronate. UDP-glucose + H2O + 2 NAD+ <=> UDP-glucuronate + 2 NADH + 2 H+ (R00286, EC 1.1.1.22). Catalysed by UDPglucose 6-dehydrogenase: AWU82_03165, AWU82_13375.
Step 2: UDP-glucuronate <=> UDP-L-Ara4O. UDP-glucuronate + NAD+ <=> UDP-L-Ara4O + CO2 + NADH + H+ (R07658, EC 1.1.1.305). Catalysed by UDP-4-amino-4-deoxy-L-arabinose formyltransferase / UDP-glucuronic acid dehydrogenase (UDP-4-keto-hexauronic acid decarboxylating): AWU82_13400.
Step 3: UDP-L-Ara4O <=> UDP-L-Ara4N. UDP-L-Ara4O + L-Glutamate <=> UDP-L-Ara4N + 2-Oxoglutarate (R07659, EC 2.6.1.87). Catalysed by UDP-4-amino-4-deoxy-L-arabinose-oxoglutarate aminotransferase: AWU82_13410.
Step 4: UDP-L-Ara4N <=> UDP-L-Ara4FN. 10-Formyltetrahydrofolate + UDP-L-Ara4N <=> Tetrahydrofolate + UDP-L-Ara4FN (R07660, EC 2.1.2.13). Catalysed by UDP-4-amino-4-deoxy-L-arabinose formyltransferase / UDP-glucuronic acid dehydrogenase (UDP-4-keto-hexauronic acid decarboxylating): AWU82_13400.
Step 5: UDP-L-Ara4FN <=> Undecaprenyl phosphate alpha-L-Ara4FN. UDP-L-Ara4FN + di-trans,poly-cis-Undecaprenyl phosphate <=> Undecaprenyl phosphate alpha-L-Ara4FN + UDP (R07661, EC 2.4.2.53). Catalysed by undecaprenyl-phosphate 4-deoxy-4-formamido-L-arabinose transferase: AWU82_13405.
Step 6: Undecaprenyl phosphate alpha-L-Ara4FN <=> Undecaprenyl phosphate alpha-L-Ara4N. Undecaprenyl phosphate alpha-L-Ara4FN + H2O <=> Undecaprenyl phosphate alpha-L-Ara4N + Formate (R07662, EC 3.5.1.-). Catalysed by undecaprenyl phosphate-alpha-L-ara4FN deformylase: AWU82_13395.

[Reaction sequence 33]
Step 1: UDP <=> dUDP. Reaction R02018 (AWU82_25215, AWU82_25475), as in step 7 of reaction sequence 19.
Step 2: dUDP <=> dUTP. Reaction R02331 (AWU82_27115), as in step 8 of reaction sequence 19.
Step 3: dUTP <=> dUMP. dUTP + H2O <=> dUMP + Diphosphate (R02100, EC 3.6.1.23). Catalysed by dUTP diphosphatase: AWU82_07260.
Step 4: dUMP <=> dTMP. dUMP + 5,10-Methylenetetrahydrofolate <=> Dihydrofolate + dTMP (R02101, EC 2.1.1.45). Catalysed by thymidylate synthase: AWU82_07985.
Step 5: dTMP <=> dTDP. ATP + dTMP <=> ADP + dTDP (R02094, EC 2.7.4.9). Catalysed by dTMP kinase: AWU82_24720.
Step 6: dTDP <=> dTTP. ATP + dTDP <=> ADP + dTTP (R02093, EC 2.7.4.6). Catalysed by nucleoside-diphosphate kinase: AWU82_27115.

[Reaction sequence 34 (genes listed for only part of it)]
Step 1: AMP <=> IMP. Reaction R00181. No gene is listed for this step.
Step 2: IMP <=> Inosine. IMP + H2O <=> Inosine + Orthophosphate (R01126, EC 3.1.3.5, 3.1.3.-). Catalysed by 5'-nucleotidase: AWU82_24050; 5'/3'-nucleotidase: AWU82_03790; GMP/IMP 5'-nucleotidase: AWU82_21220.
Step 3: From the substrate of step 1: AMP <=> Adenosine. AMP + H2O <=> Adenosine + Orthophosphate (R00183, EC 3.1.3.5). Catalysed by 5'-nucleotidase: AWU82_24050; 5'/3'-nucleotidase: AWU82_03790.
Step 4: Adenosine <=> Inosine. Adenosine + H2O <=> Inosine + Ammonia (R01560, EC 3.5.4.4). Catalysed by purine-nucleoside/S-methyl-5'-thioadenosine phosphorylase / adenosine deaminase: AWU82_16325.
Step 5: Inosine <=> Hypoxanthine. Inosine + Orthophosphate <=> Hypoxanthine + alpha-D-Ribose 1-phosphate (R01863, EC 2.4.2.1). Catalysed by purine-nucleoside/S-methyl-5'-thioadenosine phosphorylase / adenosine deaminase: AWU82_16325; purine/pyrimidine-nucleoside phosphorylase: AWU82_23785.
Step 6: Hypoxanthine <=> Xanthine. Hypoxanthine + NAD+ + H2O <=> Xanthine + NADH + H+ (R01768, EC 1.17.1.4). Catalysed by xanthine dehydrogenase YagR molybdenum-binding subunit: AWU82_18285; xanthine dehydrogenase YagS FAD-binding subunit: AWU82_18280; xanthine dehydrogenase small subunit: xdhA (AWU82_01945); xanthine dehydrogenase large subunit: xdhB (AWU82_01940); xanthine dehydrogenase YagT iron-sulfur-binding subunit: AWU82_18275.
Step 7: Xanthine <=> Urate. Xanthine + NAD+ + H2O <=> Urate + NADH + H+ (R02103, EC 1.17.1.4). Catalysed by xanthine dehydrogenase YagR molybdenum-binding subunit: AWU82_18285; xanthine dehydrogenase YagS FAD-binding subunit: AWU82_18280; xanthine dehydrogenase small subunit: xdhA; xanthine dehydrogenase large subunit: xdhB; xanthine dehydrogenase YagT iron-sulfur-binding subunit: AWU82_18275.

[Reaction sequence 35]
Step 1: IMP <=> Xanthosine 5'-phosphate. IMP + NAD+ + H2O <=> Xanthosine 5'-phosphate + NADH + H+ (R01130, EC 1.1.1.205). Catalysed by IMP dehydrogenase: AWU82_27030.
Step 2: Xanthosine 5'-phosphate <=> GMP. ATP + Xanthosine 5'-phosphate + Ammonia <=> AMP + Diphosphate + GMP (R01230, EC 6.3.5.2). Catalysed by GMP synthase (glutamine-hydrolysing): guaA (AWU82_27025). Alternatively: ATP + Xanthosine 5'-phosphate + L-Glutamine + H2O <=> AMP + Diphosphate + GMP + L-Glutamate (R01231, EC 6.3.5.2). Catalysed by GMP synthase (glutamine-hydrolysing): guaA.
Step 3: GMP <=> GDP. ATP + GMP <=> ADP + GDP (R00332, EC 2.7.4.8). Catalysed by guanylate kinase: AWU82_07210.
Step 4: GDP <=> GTP. ATP + GDP <=> ADP + GTP (R00330, EC 2.7.4.6). Catalysed by nucleoside-diphosphate kinase: AWU82_27115.

[Reaction sequence 36]
Step 1: UMP <=> UDP. ATP + UMP <=> ADP + UDP (R00158, EC 2.7.4.22). Catalysed by uridylate kinase: AWU82_03660.
Step 2: UDP <=> UTP. ATP + UDP <=> ADP + UTP (R00156, EC 2.7.4.6). Catalysed by nucleoside-diphosphate kinase: AWU82_27115.
Step 3: UTP <=> CTP. ATP + UTP + Ammonia <=> ADP + Orthophosphate + CTP (R00571, EC 6.3.4.2). Catalysed by CTP synthase: pyrG (AWU82_03740). Alternatively: ATP + UTP + L-Glutamine + H2O <=> ADP + Orthophosphate + CTP + L-Glutamate (R00573, EC 6.3.4.2). Catalysed by CTP synthase: pyrG.
Step 4: CTP <=> CDP. ATP + CDP <=> ADP + CTP (R00570, EC 2.7.4.6). Catalysed by nucleoside-diphosphate kinase: AWU82_27115.

[Reaction sequence 37]
Step 1: L-Tyrosine <=> 3-(4-Hydroxyphenyl)pyruvate. L-Tyrosine + 2-Oxoglutarate <=> 3-(4-Hydroxyphenyl)pyruvate + L-Glutamate (R00734, EC 2.6.1.1, 2.6.1.57, 2.6.1.9). Catalysed by aspartate aminotransferase: AWU82_00455; histidinol-phosphate aminotransferase: AWU82_19505, AWU82_24350; aromatic-amino-acid transaminase: AWU82_02340.
Step 2: 3-(4-Hydroxyphenyl)pyruvate <=> Homogentisate. 3-(4-Hydroxyphenyl)pyruvate + Oxygen <=> Homogentisate + CO2 (R02521, EC 1.13.11.27). Catalysed by 4-hydroxyphenylpyruvate dioxygenase: hppD (AWU82_13045).
Step 3: Homogentisate <=> 4-Maleylacetoacetate. Homogentisate + Oxygen <=> 4-Maleylacetoacetate (R02519, EC 1.13.11.5). Catalysed by homogentisate 1,2-dioxygenase: AWU82_19315.
Step 4: 4-Maleylacetoacetate <=> 4-Fumarylacetoacetate (R03181, EC 5.2.1.2). Catalysed by maleylacetoacetate isomerase: maiA (AWU82_19305).
Step 5: 4-Fumarylacetoacetate <=> Acetoacetate + Fumarate. Acetoacetate + Fumarate <=> 4-Fumarylacetoacetate + H2O (R01364, EC 3.7.1.2). Catalysed by fumarylacetoacetase: fahA (AWU82_19310).

[Reaction sequence 38]
Step 1: L-Histidine <=> Urocanate. L-Histidine <=> Urocanate + Ammonia (R01168, EC 4.3.1.3). Catalysed by histidine ammonia-lyase: hutH (AWU82_21655), hutH (AWU82_21660), AWU82_22010.
Step 2: Urocanate <=> 4-Imidazolone-5-propanoate. 4-Imidazolone-5-propanoate <=> Urocanate + H2O (R02914, EC 4.2.1.49). Catalysed by urocanate hydratase: hutU (AWU82_21630).
Step 3: 4-Imidazolone-5-propanoate <=> N-Formimino-L-glutamate. 4-Imidazolone-5-propanoate + H2O <=> N-Formimino-L-glutamate (R02288, EC 3.5.2.7). Catalysed by imidazolonepropionase: AWU82_21665.
Step 4: N-Formimino-L-glutamate <=> N-Formyl-L-glutamate. N-Formimino-L-glutamate + H2O <=> N-Formyl-L-glutamate + Ammonia (R02286, EC 3.5.3.13). Catalysed by formimidoylglutamate deiminase: AWU82_21615.
Step 5: N-Formyl-L-glutamate <=> L-Glutamate. N-Formyl-L-glutamate + H2O <=> Formate + L-Glutamate (R00525, EC 3.5.1.68). Catalysed by N-formylglutamate deformylase: hutG (AWU82_21670).

[Reaction sequence 39]
Step 1: L-Aspartate <=> Iminoaspartate. L-Aspartate + Oxygen <=> Iminoaspartate + Hydrogen peroxide (R00481, EC 1.4.3.16). Catalysed by L-aspartate oxidase: AWU82_23180.
Step 2: Iminoaspartate <=> Quinolinate. Quinolinate + 2 H2O + Orthophosphate <=> Iminoaspartate + Glycerone phosphate (R04292, EC 2.5.1.72). Catalysed by quinolinate synthase: AWU82_25980.
Step 3: Quinolinate <=> Nicotinate D-ribonucleotide. Nicotinate D-ribonucleotide + Diphosphate + CO2 <=> Quinolinate + 5-Phospho-alpha-D-ribose 1-diphosphate (R03348, EC 2.4.2.19). Catalysed by nicotinate-nucleotide pyrophosphorylase (carboxylating): AWU82_19945.
Step 4: Nicotinate D-ribonucleotide <=> Deamino-NAD+. ATP + Nicotinate D-ribonucleotide <=> Diphosphate + Deamino-NAD+ (R03005, EC 2.7.7.18). Catalysed by nicotinate-nucleotide adenylyltransferase: AWU82_17000.
Step 5: Deamino-NAD+ <=> NAD+. ATP + Deamino-NAD+ + Ammonia <=> AMP + Diphosphate + NAD+ (R00189, EC 6.3.1.5). Catalysed by NAD+ synthase: nadE (AWU82_04450).

[Reaction sequence 40]
Step 1: Pimeloyl-[acyl-carrier protein] <=> 8-Amino-7-oxononanoate. Pimeloyl-[acyl-carrier protein] + L-Alanine <=> 8-Amino-7-oxononanoate + Acyl-carrier protein + CO2 (R10124, EC 2.3.1.47). Catalysed by 8-amino-7-oxononanoate synthase: bioF (AWU82_09015).
Step 2: New starting compound: Pimeloyl-CoA <=> 8-Amino-7-oxononanoate. Pimeloyl-CoA + L-Alanine <=> 8-Amino-7-oxononanoate + CoA + CO2 (R03210, EC 2.3.1.47). Catalysed by 8-amino-7-oxononanoate synthase: bioF.
Step 3: 8-Amino-7-oxononanoate <=> 7,8-Diaminononanoate. S-Adenosyl-L-methionine + 8-Amino-7-oxononanoate <=> S-Adenosyl-4-methylthio-2-oxobutanoate + 7,8-Diaminononanoate (R03231, EC 2.6.1.62). Catalysed by adenosylmethionine---8-amino-7-oxononanoate aminotransferase: AWU82_08420.
Step 4: 7,8-Diaminononanoate <=> Dethiobiotin. ATP + 7,8-Diaminononanoate + CO2 <=> ADP + Orthophosphate + Dethiobiotin (R03182, EC 6.3.3.3). Catalysed by dethiobiotin synthetase: bioD (AWU82_09030).
Step 5: Dethiobiotin <=> Biotin. Dethiobiotin + Sulfur donor + 2 S-Adenosyl-L-methionine + 2 e- + 2 H+ <=> Biotin + 2 L-Methionine + 2 5'-Deoxyadenosine (R01078, EC 2.8.1.6). Catalysed by biotin synthase: bioB (AWU82_09010).

[Reaction sequence 41]
Step 1: D-Galactonate <=> 2-Dehydro-3-deoxy-D-galactonate. D-Galactonate <=> 2-Dehydro-3-deoxy-D-galactonate + H2O (R03033, EC 4.2.1.6). Catalysed by galactonate dehydratase: AWU82_24585.
Step 2: 2-Dehydro-3-deoxy-D-galactonate <=> 2-Dehydro-3-deoxy-6-phospho-D-galactonate. ATP + 2-Dehydro-3-deoxy-D-galactonate <=> ADP + 2-Dehydro-3-deoxy-6-phospho-D-galactonate (R03387, EC 2.7.1.58). Catalysed by 2-dehydro-3-deoxygalactonokinase: AWU82_24595.
Step 3: 2-Dehydro-3-deoxy-6-phospho-D-galactonate <=> D-Glyceraldehyde 3-phosphate. 2-Dehydro-3-deoxy-6-phospho-D-galactonate <=> Pyruvate + D-Glyceraldehyde 3-phosphate (R01064, EC 4.1.2.21). Catalysed by 2-dehydro-3-deoxyphosphogalactonate aldolase: AWU82_24590.
Step 4: D-Glyceraldehyde 3-phosphate <=> 3-Phospho-D-glyceroyl phosphate. Reaction R01061 (AWU82_11950, gap), as in step 5 of reaction sequence 20.
Step 5: 3-Phospho-D-glyceroyl phosphate <=> 3-Phospho-D-glycerate. Reaction R01512 (pgk), as in step 4 of reaction sequence 20.

[Reaction sequence 42]
Step 1: L-Arginine <=> N2-Succinyl-L-arginine. Succinyl-CoA + L-Arginine <=> CoA + N2-Succinyl-L-arginine (R00832, EC 2.3.1.109). Catalysed by arginine N-succinyltransferase: AWU82_18540, astA (AWU82_18545), astA (AWU82_25415), aruF (AWU82_25420).
Step 2: N2-Succinyl-L-arginine <=> N2-Succinyl-L-ornithine. N2-Succinyl-L-arginine + 2 H2O <=> N2-Succinyl-L-ornithine + CO2 + 2 Ammonia (R04189, EC 3.5.3.23). Catalysed by succinylarginine dihydrolase: astB (AWU82_25405).
Step 3: N2-Succinyl-L-ornithine <=> N-Succinyl-L-glutamate 5-semialdehyde. N2-Succinyl-L-ornithine + 2-Oxoglutarate <=> N-Succinyl-L-glutamate 5-semialdehyde + L-Glutamate (R04217, EC 2.6.1.81). Catalysed by succinylornithine aminotransferase: AWU82_25425.
Step 4: N-Succinyl-L-glutamate 5-semialdehyde <=> N-Succinyl-L-glutamate. N-Succinyl-L-glutamate 5-semialdehyde + NAD+ + H2O <=> N-Succinyl-L-glutamate + NADH + H+ (R05049, EC 1.2.1.71). Catalysed by succinylglutamic semialdehyde dehydrogenase: astD (AWU82_25410).
Step 5: N-Succinyl-L-glutamate <=> L-Glutamate. N-Succinyl-L-glutamate + H2O <=> L-Glutamate + Succinate (R00411, EC 3.5.1.96). Catalysed by succinylglutamate desuccinylase: astE (AWU82_25395).

[Reaction sequence 43]
Step 1: GTP <=> (8S)-3',8-Cyclo-7,8-dihydroguanosine 5'-triphosphate. GTP + S-Adenosyl-L-methionine + Reduced acceptor <=> (8S)-3',8-Cyclo-7,8-dihydroguanosine 5'-triphosphate + 5'-Deoxyadenosine + L-Methionine + Acceptor (R09394, EC 4.1.99.22). Catalysed by GTP 3',8-cyclase: moaA (AWU82_09740), AWU82_24695.
Step 2: (8S)-3',8-Cyclo-7,8-dihydroguanosine 5'-triphosphate <=> Precursor Z. (8S)-3',8-Cyclo-7,8-dihydroguanosine 5'-triphosphate + H2O <=> Precursor Z + Diphosphate (R11372, EC 4.6.1.17). Catalysed by cyclic pyranopterin monophosphate synthase: moaC (AWU82_18090), moaC (AWU82_19060), moaC (AWU82_29030).
Step 3: Precursor Z <=> Molybdopterin. Precursor Z + 2 Thiocarboxy-[sulfur-carrier protein] <=> Molybdopterin + 2 Sulfur-carrier protein (R09395, EC 2.8.1.12). Catalysed by molybdopterin synthase catalytic subunit: AWU82_18100, AWU82_19050, AWU82_29040.
Step 4: Molybdopterin <=> Adenylated molybdopterin. ATP + Molybdopterin <=> Diphosphate + Adenylated molybdopterin (R09726, EC 2.7.7.75). Catalysed by molybdopterin adenylyltransferase: moaB (AWU82_18075), moaB (AWU82_23830).
Step 5: Adenylated molybdopterin <=> Molybdoenzyme molybdenum cofactor. Adenylated molybdopterin + Molybdate <=> Molybdoenzyme molybdenum cofactor + AMP + H2O (R09735, EC 2.10.1.1). Catalysed by molybdopterin molybdotransferase: AWU82_18070, AWU82_23825.

[Reaction sequence 44]
Step 1: IMP <=> N6-(1,2-Dicarboxyethyl)-AMP. GTP + IMP + L-Aspartate <=> GDP + Orthophosphate + N6-(1,2-Dicarboxyethyl)-AMP (R01135, EC 6.3.4.4). Catalysed by adenylosuccinate synthase: AWU82_04340.
Step 2: N6-(1,2-Dicarboxyethyl)-AMP <=> AMP. N6-(1,2-Dicarboxyethyl)-AMP <=> Fumarate + AMP (R01083, EC 4.3.2.2). Catalysed by adenylosuccinate lyase: AWU82_10425.
Step 3: AMP <=> ADP. ATP + AMP <=> 2 ADP (R00127, EC 2.7.4.3). Catalysed by adenylate kinase: AWU82_03355.
Step 4: ADP <=> ATP. ATP + NDP <=> ADP + Nucleoside triphosphate (R00331, EC 2.7.4.6). Catalysed by nucleoside-diphosphate kinase: AWU82_27115.

[Reaction sequence 45]
Step 1: L-Arginine <=> Agmatine. L-Arginine <=> Agmatine + CO2 (R00566, EC 4.1.1.19). Catalysed by arginine decarboxylase: AWU82_17885; arginine decarboxylase: AWU82_04875.
Step 2: Agmatine <=> Putrescine. Agmatine + H2O <=> Putrescine + Urea (R01157, EC 3.5.3.11). Catalysed by agmatinase: speB (AWU82_14305).
Step 3: New starting compound: S-Adenosyl-L-methionine <=> S-Adenosylmethioninamine. Reaction R00178 (speD), as in step 2 of reaction sequence 14.
Step 4: S-Adenosylmethioninamine + Putrescine <=> Spermidine. Reaction R01920 (AWU82_01615), as in step 3 of reaction sequence 14.

[Reaction sequence 46]
Step 1: D-Ribulose 5-phosphate <=> D-Arabinose 5-phosphate. D-Arabinose 5-phosphate <=> D-Ribulose 5-phosphate (R01530, EC 5.3.1.13). Catalysed by arabinose-5-phosphate isomerase: AWU82_19555.
Step 2: D-Arabinose 5-phosphate <=> 3-Deoxy-D-manno-octulosonate 8-phosphate. 3-Deoxy-D-manno-octulosonate 8-phosphate + Orthophosphate <=> Phosphoenolpyruvate + D-Arabinose 5-phosphate + H2O (R03254, EC 2.5.1.55). Catalysed by 2-dehydro-3-deoxyphosphooctonate aldolase (KDO 8-P synthase): AWU82_03745.
Step 3: 3-Deoxy-D-manno-octulosonate 8-phosphate <=> 3-Deoxy-D-manno-octulosonate. 3-Deoxy-D-manno-octulosonate 8-phosphate + H2O <=> 3-Deoxy-D-manno-octulosonate + Orthophosphate (R03350, EC 3.1.3.45). Catalysed by 3-deoxy-D-manno-octulosonate 8-phosphate phosphatase (KDO 8-P phosphatase): AWU82_19560.
Step 4: 3-Deoxy-D-manno-octulosonate <=> CMP-3-deoxy-D-manno-octulosonate. CTP + 3-Deoxy-D-manno-octulosonate <=> Diphosphate + CMP-3-deoxy-D-manno-octulosonate (R03351, EC 2.7.7.38). Catalysed by 3-deoxy-manno-octulosonate cytidylyltransferase (CMP-KDO synthetase): AWU82_24825.

[Reaction sequence 47]
Step 1: beta-D-Glucose 6-phosphate <=> D-Glucono-1,5-lactone 6-phosphate. Reaction R02736 (AWU82_14255, zwf), as in step 1 of reaction sequence 6.
Step 2: D-Glucono-1,5-lactone 6-phosphate <=> 6-Phospho-D-gluconate. Reaction R02035 (pgl, AWU82_09440), as in step 2 of reaction sequence 6.
Step 3: 6-Phospho-D-gluconate <=> 2-Dehydro-3-deoxy-6-phospho-D-gluconate. 6-Phospho-D-gluconate <=> 2-Dehydro-3-deoxy-6-phospho-D-gluconate + H2O (R02036, EC 4.2.1.12). Catalysed by phosphogluconate dehydratase: AWU82_25870.
Step 4: 2-Dehydro-3-deoxy-6-phospho-D-gluconate <=> D-Glyceraldehyde 3-phosphate + Pyruvate (R05605, EC 4.1.2.14). Catalysed by 2-dehydro-3-deoxyphosphogluconate aldolase / (4S)-4-hydroxy-2-oxoglutarate aldolase: AWU82_25800.

[Reaction sequence 48]
Step 1: Sulfate <=> Adenylyl sulfate. ATP + Sulfate <=> Diphosphate + Adenylyl sulfate (R00529, EC 2.7.7.4). Catalysed by bifunctional enzyme CysN/CysC: AWU82_19475; sulfate adenylyltransferase subunit 2: AWU82_19480.
Step 2: Adenylyl sulfate <=> 3'-Phosphoadenylyl sulfate. ATP + Adenylyl sulfate <=> ADP + 3'-Phosphoadenylyl sulfate (R00509, EC 2.7.1.25). Catalysed by adenylylsulfate kinase: cysC (AWU82_20605); bifunctional enzyme CysN/CysC: AWU82_19475.
Step 3: 3'-Phosphoadenylyl sulfate <=> Sulfite. Thioredoxin + 3'-Phosphoadenylyl sulfate <=> Thioredoxin disulfide + Sulfite + Adenosine 3',5'-bisphosphate (R02021, EC 1.8.4.8). Catalysed by phosphoadenosine phosphosulfate reductase: AWU82_01750.
Step 4: Sulfite <=> Hydrogen sulfide. Hydrogen sulfide + 3 NADP+ + 3 H2O <=> Sulfite + 3 NADPH + 3 H+ (R00858, EC 1.8.1.2). Catalysed by sulfite reductase (NADPH) flavoprotein alpha-component: AWU82_19885; sulfite reductase (NADPH) hemoprotein beta-component: AWU82_12650, AWU82_14605.

[Reaction sequence 49]
Step 1: Glycine + Lipoylprotein <=> [Protein]-S8-aminomethyldihydrolipoyllysine + CO2 (R03425, EC 1.4.4.2). Catalysed by glycine cleavage system P protein (glycine dehydrogenase): AWU82_07720, gcvP (AWU82_25955).
Step 2: [Protein]-S8-aminomethyldihydrolipoyllysine + Tetrahydrofolate <=> Dihydrolipoylprotein + 5,10-Methylenetetrahydrofolate + Ammonia (R04125, EC 2.1.2.10). Catalysed by glycine cleavage system T protein (aminomethyltransferase): gcvT (AWU82_07710), gcvT (AWU82_25965).
Step 3: Dihydrolipoylprotein <=> Lipoylprotein. Dihydrolipoylprotein + NAD+ <=> Lipoylprotein + NADH + H+ (R03815, EC 1.8.1.4). Catalysed by dihydrolipoyl dehydrogenase: lpdA.
Step 4: From the substrate of step 2: Glycine + Tetrahydrofolate <=> Ammonia + 5,10-Methylenetetrahydrofolate. Glycine + Tetrahydrofolate + NAD+ <=> 5,10-Methylenetetrahydrofolate + Ammonia + CO2 + NADH + H+ (R01221, EC 1.4.1.27). Catalysed by glycine cleavage system P protein (glycine dehydrogenase): AWU82_07720, gcvP; dihydrolipoyl dehydrogenase: lpdA; glycine cleavage system T protein (aminomethyltransferase): gcvT; glycine cleavage system H protein: gcvH (AWU82_07715), gcvH (AWU82_25950).

[Reaction sequence 50]
Step 1: Catechol <=> cis,cis-Muconate. Catechol + Oxygen <=> cis,cis-Muconate (R00817, EC 1.13.11.1). Catalysed by catechol 1,2-dioxygenase: catA (AWU82_15465).
Step 2: cis,cis-Muconate <=> (S)-5-Oxo-2,5-dihydrofuran-2-acetate (R06989, EC 5.5.1.1). Catalysed by muconate cycloisomerase: AWU82_15475.
Step 3: (S)-5-Oxo-2,5-dihydrofuran-2-acetate <=> 2-Oxo-2,3-dihydrofuran-5-acetate (R06990, EC 5.3.3.4). Catalysed by muconolactone D-isomerase: catC (AWU82_15470).
Step 4: 2-Oxo-2,3-dihydrofuran-5-acetate <=> 3-Oxoadipate. 2-Oxo-2,3-dihydrofuran-5-acetate + H2O <=> 3-Oxoadipate (R02991, EC 3.1.1.24). Catalysed by 3-oxoadipate enol-lactonase: pcaD (AWU82_22735), AWU82_23530, AWU82_28275.

[Reaction sequence 51]
Step 1: 3-Methyl-2-oxobutanoic acid + Acetyl-CoA <=> alpha-Isopropylmalate. alpha-Isopropylmalate + CoA <=> Acetyl-CoA + 3-Methyl-2-oxobutanoic acid + H2O (R01213, EC 2.3.3.13). Catalysed by 2-isopropylmalate synthase: leuA (AWU82_27060).
Step 2: alpha-Isopropylmalate => (2R,3S)-3-Isopropylmalate. alpha-Isopropylmalate <=> 2-Isopropylmaleate + H2O (R03968, EC 4.2.1.33). Catalysed by 3-isopropylmalate/(R)-2-methylmalate dehydratase large subunit: leuC (AWU82_02435), leuC (AWU82_15310); 3-isopropylmalate/(R)-2-methylmalate dehydratase small subunit: leuD (AWU82_02440), leuD (AWU82_15315). Then: (2R,3S)-3-Isopropylmalate <=> 2-Isopropylmaleate + H2O (R04001, EC 4.2.1.33). Catalysed by 3-isopropylmalate/(R)-2-methylmalate dehydratase large subunit: leuC; 3-isopropylmalate/(R)-2-methylmalate dehydratase small subunit: leuD.
Step 3: (2R,3S)-3-Isopropylmalate <=> 4-Methyl-2-oxopentanoate. (2R,3S)-3-Isopropylmalate + NAD+ <=> (2S)-2-Isopropyl-3-oxosuccinate + NADH + H+ (R04426, EC 1.1.1.85). Catalysed by 3-isopropylmalate dehydrogenase: leuB (AWU82_02450). Then: 4-Methyl-2-oxopentanoate + CO2 <=> (2S)-2-Isopropyl-3-oxosuccinate (R01652). Non-enzymatic.

[Reaction sequence 52 (genes listed for only part of it)]
Step 1: Acetyl-CoA <=> Malonyl-CoA. ATP + Acetyl-CoA + HCO3- <=> ADP + Orthophosphate + Malonyl-CoA (R00742, EC 6.4.1.2). Catalysed by acetyl-CoA carboxylase, biotin carboxylase subunit: accC (AWU82_04810); acetyl-CoA carboxylase carboxyl transferase subunit alpha: AWU82_03730; acetyl-CoA carboxylase carboxyl transferase subunit beta: AWU82_02480; acetyl-CoA carboxylase biotin carboxyl carrier protein: AWU82_04815.
Step 2: Malonyl-CoA <=> Malonyl-[acyl-carrier protein]. Malonyl-CoA + Acyl-carrier protein <=> CoA + Malonyl-[acyl-carrier protein] (R01626, EC 2.3.1.39). Catalysed by [acyl-carrier-protein] S-malonyltransferase: fabD (AWU82_24750).
Step 3: From the substrate of step 1: Acetyl-CoA <=> Acetyl-[acyl-carrier protein]. Reaction R01624. No gene is listed for this step.
Step 4: Acetyl-[acyl-carrier protein] + Malonyl-[acyl-carrier protein] <=> Acetoacetyl-[acp]. Reaction R04355 (AWU82_21970, AWU82_25055, AWU82_20300, AWU82_21955, fabF), as in step 1 of reaction sequence 1.
  Alternative to steps 3-4: Acetyl-CoA + Malonyl-[acyl-carrier protein] <=> Acetoacetyl-[acp]. Acetyl-CoA + Malonyl-[acyl-carrier protein] <=> Acetoacetyl-[acp] + CoA + CO2 (R10707, EC 2.3.1.180). Catalysed by 3-oxoacyl-[acyl-carrier-protein] synthase III: AWU82_00590.

[Reaction sequence 53]
Step 1: D-Glucose 1-phosphate <=> dTDP-glucose. dTTP + D-Glucose 1-phosphate <=> Diphosphate + dTDP-glucose (R02328, EC 2.7.7.24). Catalysed by glucose-1-phosphate thymidylyltransferase: rfbA (AWU82_24305).
Step 2: dTDP-glucose <=> dTDP-4-oxo-6-deoxy-D-glucose. dTDP-glucose <=> dTDP-4-oxo-6-deoxy-D-glucose + H2O (R06513, EC 4.2.1.46). Catalysed by dTDP-glucose 4,6-dehydratase: rfbB (AWU82_24315).
Step 3: dTDP-4-oxo-6-deoxy-D-glucose <=> dTDP-4-dehydro-beta-L-rhamnose (R06514, EC 5.1.3.13). Catalysed by dTDP-4-dehydrorhamnose 3,5-epimerase: rfbC (AWU82_00530), rfbC (AWU82_21250).
Step 4: dTDP-4-dehydro-beta-L-rhamnose <=> dTDP-L-rhamnose. dTDP-L-rhamnose + NADP+ <=> dTDP-4-dehydro-beta-L-rhamnose + NADPH + H+ (R02777, EC 1.1.1.133). Catalysed by dTDP-4-dehydrorhamnose reductase: AWU82_17330, AWU82_24310.

[Reaction sequence 54]
Step 1: Octanoyl-[acp] <=> [Lipoyl-carrier protein E2]-N6-octanoyl-L-lysine. Octanoyl-[acp] + Lipoyl-carrier protein E2 <=> [Lipoyl-carrier protein E2]-N6-octanoyl-L-lysine + Acyl-carrier protein (R12427, EC 2.3.1.181). Catalysed by lipoyl(octanoyl) transferase: AWU82_16955.
Step 2: [Lipoyl-carrier protein E2]-N6-octanoyl-L-lysine <=> Enzyme N6-(dihydrolipoyl)lysine. [Lipoyl-carrier protein E2]-N6-octanoyl-L-lysine + [Fe-S] cluster scaffold protein carrying a [4Fe-4S]2+ cluster + 2 S-Adenosyl-L-methionine + 2 Reduced [2Fe-2S] ferredoxin + 8 H+ <=> Enzyme N6-(dihydrolipoyl)lysine + [Fe-S] cluster scaffold protein + 2 Hydrogen sulfide + 4 Fe2+ + 2 L-Methionine + 2 5'-Deoxyadenosine + 2 Oxidized [2Fe-2S] ferredoxin (R12423, EC 2.8.1.8). Catalysed by lipoyl synthase: lipA (AWU82_16950).
Step 3: From the substrate of step 1: Octanoyl-[acp] <=> [Glycine cleavage system H]-N6-octanoyl-L-lysine. Octanoyl-[acp] + Glycine cleavage system H <=> [Glycine cleavage system H]-N6-octanoyl-L-lysine + Acyl-carrier protein (R12428, EC 2.3.1.181). Catalysed by lipoyl(octanoyl) transferase: AWU82_16955.
Step 4: [Glycine cleavage system H]-N6-octanoyl-L-lysine <=> Dihydrolipoylprotein. [Glycine cleavage system H]-N6-octanoyl-L-lysine + [Fe-S] cluster scaffold protein carrying a [4Fe-4S]2+ cluster + 2 S-Adenosyl-L-methionine + 2 Reduced [2Fe-2S] ferredoxin + 8 H+ <=> Dihydrolipoylprotein + [Fe-S] cluster scaffold protein + 2 Hydrogen sulfide + 4 Fe2+ + 2 L-Methionine + 2 5'-Deoxyadenosine + 2 Oxidized [2Fe-2S] ferredoxin (R12424, EC 2.8.1.8). Catalysed by lipoyl synthase: lipA.

[Reaction sequence 55]
Step 1: Hydroxyproline <=> cis-4-Hydroxy-D-proline (R03296, EC 5.1.1.8). Catalysed by 4-hydroxyproline epimerase: AWU82_15525.
Step 2: cis-4-Hydroxy-D-proline <=> 1-Pyrroline-4-hydroxy-2-carboxylate. cis-4-Hydroxy-D-proline + Acceptor <=> 1-Pyrroline-4-hydroxy-2-carboxylate + Reduced acceptor (R11428, EC 1.5.99.-). Catalysed by D-hydroxyproline dehydrogenase: AWU82_15540.
Step 3: 1-Pyrroline-4-hydroxy-2-carboxylate <=> 2,5-Dioxopentanoate. 1-Pyrroline-4-hydroxy-2-carboxylate + H2O <=> 2,5-Dioxopentanoate + Ammonia (R02280, EC 3.5.4.22). Catalysed by 1-pyrroline-4-hydroxy-2-carboxylate deaminase: AWU82_15530.
Step 4: 2,5-Dioxopentanoate <=> 2-Oxoglutarate. 2,5-Dioxopentanoate + NADP+ + H2O <=> 2-Oxoglutarate + NADPH + H+ (R00264, EC 1.2.1.26, 1.2.1.3). Catalysed by aldehyde dehydrogenase (NAD+): AWU82_15830; 2,5-dioxopentanoate dehydrogenase: AWU82_05415, AWU82_09450, AWU82_15535.

[Reaction sequence 56]
Step 1: GMP <=> Guanosine. GMP + H2O <=> Guanosine + Orthophosphate (R01227, EC 3.1.3.5, 3.1.3.-). Catalysed by 5'-nucleotidase: AWU82_24050; 5'/3'-nucleotidase: AWU82_03790; GMP/IMP 5'-nucleotidase: AWU82_21220.
Step 2: Guanosine <=> Guanine. Guanosine + Orthophosphate <=> Guanine + alpha-D-Ribose 1-phosphate (R02147, EC 2.4.2.1). Catalysed by purine-nucleoside/S-methyl-5'-thioadenosine phosphorylase / adenosine deaminase: AWU82_16325; purine/pyrimidine-nucleoside phosphorylase: AWU82_23785.
Step 3: Guanine <=> Xanthine. Guanine + H2O <=> Xanthine + Ammonia (R01676, EC 3.5.4.3). Catalysed by guanine deaminase: guaD (AWU82_01930).

This pathway is Metabolic pathways - Pseudomonas glycinae.
KEGG pathway pgy01100
